Aromatic Compound degradation in an organism or community that the file does not name
Subsystem of NP_bin_53_pep (JianfengLiu1/Biohydrogen_GEMs_iMeta), a genome-scale metabolic model of an organism or community that the file does not name. It holds 5 reactions and 1 gene.
The model file names no subsystems; reactions are grouped by the subsystem or pathway that their identifiers have in BiGG, VMH, KEGG or MetaCyc, so a group may be only a fragment of its pathway.

- CoA + 4 H+ + O-Succinylbenzoyl-CoA <-> Benzoyl-CoA + Succinyl-CoA in the cytosol. Benzoylsuccinyl-CoA thiolase, no gene assigned.
- Benzoate + 4 H+ + Succinyl-CoA <-> Benzoyl-CoA + Succinate in the cytosol. Succinyl:benzoate CoA transferase, no gene assigned.
- Benzaldehyde + H2O + NAD+ <-> Benzoate + 2 H+ + NADH in the cytosol. Benzaldehyde dehydrogenase (EC 1.2.1.28, 1.2.1.29), encoded by NP_bin_53_GM000002.
- ATP + Benzoate + CoA + 4 H+ -> AMP + Benzoyl-CoA + Diphosphate in the cytosol. Benzoate CoA ligase (EC 6.2.1.25), no gene assigned.
- 4-Hydroxybenzaldehyde + H2O + NAD+ <-> 4-Hydroxybenzoate + 2 H+ + NADH in the cytosol. 4-hydroxybenzaldehyde dehydrogenase (EC 1.2.1.28, 1.2.1.64), encoded by NP_bin_53_GM000002.